A KEGG organism pathway
Organism: Herbaspirillum rubrisubalbicans (Prokaryotes > Bacteria > Betaproteobacteria > Herbaspirillum) (part 3 of 3)
Projected from a reference pathway through KEGG orthologs, so not all of it need apply to this organism.

Further reactions
* L-Homoserine <=> O-Succinyl-L-homoserine. Succinyl-CoA + L-Homoserine <=> CoA + O-Succinyl-L-homoserine (R01777, EC 2.3.1.46). Catalysed by homoserine O-acetyltransferase/O-succinyltransferase: metX (Hrubri_0105), metX (Hrubri_0868).
* Pectate <=> Digalacturonate. Pectate + H2O <=> Digalacturonate + Pectate (R02360, EC 3.2.1.15). Catalysed by polygalacturonase: Hrubri_3502.
* 2-Dehydro-3-deoxy-L-rhamnonate <=> 2,4-Diketo-3-deoxy-L-fuconate. 2-Dehydro-3-deoxy-L-rhamnonate + NAD+ <=> 2,4-Diketo-3-deoxy-L-fuconate + NADH + H+ (R11339, EC 1.1.1.401). Catalysed by 2-dehydro-3-deoxy-L-rhamnonate dehydrogenase (NAD+): fabG (Hrubri_1079).
* 2,4-Diketo-3-deoxy-L-fuconate <=> (S)-Lactate. 2,4-Diketo-3-deoxy-L-fuconate + H2O <=> (S)-Lactate + Pyruvate (R10691, EC 3.7.1.26). Catalysed by 2,4-didehydro-3-deoxy-L-rhamnonate hydrolase: Hrubri_1080.
* Trimethylamine N-oxide <=> Trimethylamine. Trimethylamine + 2 Ferricytochrome c + H2O <=> Trimethylamine N-oxide + 2 Ferrocytochrome c + 2 H+ (R02560, EC 1.7.2.3). Catalysed by trimethylamine-N-oxide reductase (cytochrome c): bisC (Hrubri_0319).
* epsilon-Caprolactone <=> 6-Hydroxyhexanoic acid. epsilon-Caprolactone + H2O <=> 6-Hydroxyhexanoic acid (R03751, EC 3.1.1.17). Catalysed by gluconolactonase: Hrubri_3221, Hrubri_4460.
* 4-Hydroxyphenylacetate <=> 3,4-Dihydroxyphenylacetate. 4-Hydroxyphenylacetate + Oxygen + NADH + H+ <=> 3,4-Dihydroxyphenylacetate + NAD+ + H2O (R02698, EC 1.14.14.9). Catalysed by flavin reductase (NADH): Hrubri_1149.
* N-Succinyl-LL-2,6-diaminoheptanedioate <=> LL-2,6-Diaminoheptanedioate. N-Succinyl-LL-2,6-diaminoheptanedioate + H2O <=> Succinate + LL-2,6-Diaminoheptanedioate (R02734, EC 3.5.1.18). Catalysed by succinyl-diaminopimelate desuccinylase: dapE (Hrubri_2042), Hrubri_4695.
* LL-2,6-Diaminoheptanedioate <=> meso-2,6-Diaminoheptanedioate (R02735, EC 5.1.1.7). Catalysed by diaminopimelate epimerase: dapF (Hrubri_4216).
* meso-2,6-Diaminoheptanedioate <=> L-Lysine. meso-2,6-Diaminoheptanedioate <=> L-Lysine + CO2 (R00451, EC 4.1.1.20). Catalysed by diaminopimelate decarboxylase: lysA (Hrubri_0210).
* Vanillate <=> 3,4-Dihydroxybenzoate. Vanillate + Oxygen + NADH + H+ <=> 3,4-Dihydroxybenzoate + NAD+ + H2O + Formaldehyde (R05274, EC 1.14.13.82). Catalysed by vanillate monooxygenase: vanA (Hrubri_3944); vanillate monooxygenase ferredoxin subunit: vanB (Hrubri_3943).
* 2-Carboxy-2,5-dihydro-5-oxofuran-2-acetate <=> 3-Carboxy-cis,cis-muconate (R03307, EC 5.5.1.2). Catalysed by 3-carboxy-cis,cis-muconate cycloisomerase: pcaB (Hrubri_3935).
* 2-Carboxy-2,5-dihydro-5-oxofuran-2-acetate <=> 2-Oxo-2,3-dihydrofuran-5-acetate. 2-Carboxy-2,5-dihydro-5-oxofuran-2-acetate <=> 2-Oxo-2,3-dihydrofuran-5-acetate + CO2 (R03470, EC 4.1.1.44). Catalysed by 4-carboxymuconolactone decarboxylase: pcaC (Hrubri_0776), pcaC (Hrubri_2343).
* D-Allose 6-phosphate <=> D-Allulose 6-phosphate (R09030, EC 5.3.1.6). Catalysed by ribose 5-phosphate isomerase B: Hrubri_0904.
* 3-Hydroxy-3-(4-methylpent-3-en-1-yl)glutaryl-CoA <=> 7-Methyl-3-oxo-6-octenoyl-CoA. 3-Hydroxy-3-(4-methylpent-3-en-1-yl)glutaryl-CoA <=> 7-Methyl-3-oxo-6-octenoyl-CoA + Acetate (R08090, EC 4.1.3.4). Catalysed by hydroxymethylglutaryl-CoA lyase: Hrubri_4640.
* 7-Methyl-3-oxo-6-octenoyl-CoA <=> 5-Methylhex-4-enoyl-CoA + Acetyl-CoA. 7-Methyl-3-oxo-6-octenoyl-CoA + CoA <=> 5-Methylhex-4-enoyl-CoA + Acetyl-CoA (R08091, EC 2.3.1.16). Catalysed by acetyl-CoA acyltransferase: phbA.
* (2E)-5-Methylhexa-2,4-dienoyl-CoA <=> 3-Hydroxy-5-methylhex-4-enoyl-CoA. (2E)-5-Methylhexa-2,4-dienoyl-CoA + H2O <=> 3-Hydroxy-5-methylhex-4-enoyl-CoA (R08093, EC 4.2.1.17). Catalysed by enoyl-CoA hydratase: paaF, Hrubri_4068.
* 5-Methyl-3-oxo-4-hexenoyl-CoA <=> 3-Methylcrotonyl-CoA. 5-Methyl-3-oxo-4-hexenoyl-CoA + CoA <=> 3-Methylcrotonyl-CoA + Acetyl-CoA (R08095, EC 2.3.1.16). Catalysed by acetyl-CoA acyltransferase: phbA.
* (S)-Mandelate <=> (R)-Mandelate (R03791, EC 5.1.2.2). Catalysed by mandelate racemase: Hrubri_1084.
* (S)-4-Hydroxymandelate <=> 4-Hydroxyphenylglyoxylate. (S)-4-Hydroxymandelate + Acceptor <=> 4-Hydroxyphenylglyoxylate + Reduced acceptor (R04160, EC 1.1.99.31). Catalysed by (S)-mandelate dehydrogenase: lldD (Hrubri_0228), mdlB (Hrubri_1083).
* 4-Hydroxyphenylglyoxylate <=> 4-Hydroxybenzaldehyde. 4-Hydroxyphenylglyoxylate <=> 4-Hydroxybenzaldehyde + CO2 (R02672, EC 4.1.1.7). Catalysed by benzoylformate decarboxylase: Hrubri_1082, Hrubri_4389.
* (S)-4-Hydroxymandelate <=> (R)-4-Hydroxymandelate (R04161, EC 5.1.2.2). Catalysed by mandelate racemase: Hrubri_1084.
* Chloranil <=> Tetrachlorohydroquinone. Tetrachlorohydroquinone + NAD+ <=> Chloranil + NADH + H+ (R11585, EC 1.1.1.404). Catalysed by tetrachlorobenzoquinone reductase: Hrubri_1309.
* 2-Chloromaleylacetate <=> 2-Maleylacetate. 2-Chloromaleylacetate + NADH <=> 2-Maleylacetate + NAD+ + Cl- (R05355, EC 1.3.1.32). Catalysed by maleylacetate reductase: macA.
* O-Phospho-L-serine <=> 3-Phosphonooxypyruvate. O-Phospho-L-serine + 2-Oxoglutarate <=> 3-Phosphonooxypyruvate + L-Glutamate (R04173, EC 2.6.1.52). Catalysed by phosphoserine aminotransferase: serC (Hrubri_3662).
* 2,3,4,5-Tetrahydrodipicolinate <=> (2S,4S)-4-Hydroxy-2,3,4,5-tetrahydrodipicolinate. 2,3,4,5-Tetrahydrodipicolinate + NAD+ + H2O <=> (2S,4S)-4-Hydroxy-2,3,4,5-tetrahydrodipicolinate + NADH + H+ (R04198, EC 1.17.1.8). Catalysed by 4-hydroxy-tetrahydrodipicolinate reductase: dapB (Hrubri_0575).
* 2,3,4,5-Tetrahydrodipicolinate <=> (2S,4S)-4-Hydroxy-2,3,4,5-tetrahydrodipicolinate. 2,3,4,5-Tetrahydrodipicolinate + NADP+ + H2O <=> (2S,4S)-4-Hydroxy-2,3,4,5-tetrahydrodipicolinate + NADPH + H+ (R04199, EC 1.17.1.8). Catalysed by 4-hydroxy-tetrahydrodipicolinate reductase: dapB.
* 3-Chloro-cis,cis-muconate <=> Protoanemonin. 3-Chloro-cis,cis-muconate <=> Protoanemonin + Hydrochloric acid + CO2 (R05390, EC 5.5.1.1). Catalysed by muconate cycloisomerase: catB.
* Protoanemonin <=> cis-Acetylacrylate. Protoanemonin + H2O <=> cis-Acetylacrylate (R05510, EC 3.1.1.45). Catalysed by carboxymethylenebutenolidase: Hrubri_0441.
* 2-Bromomaleylacetate <=> 2-Maleylacetate. 2-Bromomaleylacetate + NADH + H+ <=> 2-Maleylacetate + NAD+ + Bromide (R07781, EC 1.3.1.32). Catalysed by maleylacetate reductase: macA.
* 2,3,4,5-Tetrahydrodipicolinate <=> N-Succinyl-2-L-amino-6-oxoheptanedioate. Succinyl-CoA + 2,3,4,5-Tetrahydrodipicolinate + H2O <=> CoA + N-Succinyl-2-L-amino-6-oxoheptanedioate (R04365, EC 2.3.1.117). Catalysed by 2,3,4,5-tetrahydropyridine-2,6-dicarboxylate N-succinyltransferase: dapD (Hrubri_2044).
* N-Succinyl-LL-2,6-diaminoheptanedioate <=> N-Succinyl-2-L-amino-6-oxoheptanedioate. N-Succinyl-LL-2,6-diaminoheptanedioate + 2-Oxoglutarate <=> N-Succinyl-2-L-amino-6-oxoheptanedioate + L-Glutamate (R04475, EC 2.6.1.17). Catalysed by acetylornithine/N-succinyldiaminopimelate aminotransferase: argM (Hrubri_3351); N-succinyldiaminopimelate aminotransferase: dapC (Hrubri_2045).
* cis-4-Carboxymethylenebut-2-en-4-olide <=> 2-Maleylacetate. cis-4-Carboxymethylenebut-2-en-4-olide + H2O <=> 2-Maleylacetate (R03893, EC 3.1.1.45). Catalysed by carboxymethylenebutenolidase: Hrubri_0441.
* Chloroacetaldehyde <=> Chloroacetic acid. Chloroacetaldehyde + NAD+ + H2O <=> Chloroacetic acid + NADH + H+ (R05286, EC 1.2.1.3). Catalysed by aldehyde dehydrogenase (NAD+): Hrubri_0820, Hrubri_0945, Hrubri_2135, Hrubri_2484.
* Chloroacetic acid <=> Glycolate. Chloroacetic acid + H2O <=> Glycolate + Hydrochloric acid (R05287, EC 3.8.1.2). Catalysed by 2-haloacid dehalogenase: hadL (Hrubri_0245), Hrubri_0936, hadL (Hrubri_3560).
* 4-Methylmuconolactone <=> 3-Methyl-cis,cis-hexadienedioate (R05300, EC 5.5.1.1). Catalysed by muconate cycloisomerase: catB.
* trans-3-Chloro-2-propene-1-ol <=> trans-3-Chloroallyl aldehyde. trans-3-Chloro-2-propene-1-ol + NAD+ <=> trans-3-Chloroallyl aldehyde + NADH + H+ (R05233, EC 1.1.1.1). Catalysed by S-(hydroxymethyl)glutathione dehydrogenase / alcohol dehydrogenase: adhC; alcohol dehydrogenase, propanol-preferring: adhA; alcohol dehydrogenase: Hrubri_2483.
* trans-3-Chloroallyl aldehyde <=> trans-3-Chloroacrylic acid. trans-3-Chloroallyl aldehyde + H2O <=> trans-3-Chloroacrylic acid + 2 H+ (R05237, EC 1.2.1.3). Catalysed by aldehyde dehydrogenase (NAD+): Hrubri_0820, Hrubri_0945, Hrubri_2135, Hrubri_2484.
* cis-3-Chloro-2-propene-1-ol <=> cis-3-Chloroallyl aldehyde. cis-3-Chloro-2-propene-1-ol + NAD+ <=> cis-3-Chloroallyl aldehyde + NADH + H+ (R05234, EC 1.1.1.1). Catalysed by S-(hydroxymethyl)glutathione dehydrogenase / alcohol dehydrogenase: adhC; alcohol dehydrogenase, propanol-preferring: adhA; alcohol dehydrogenase: Hrubri_2483.
* cis-3-Chloroallyl aldehyde <=> cis-3-Chloroacrylic acid. cis-3-Chloroallyl aldehyde + H2O <=> cis-3-Chloroacrylic acid + 2 H+ (R05238, EC 1.2.1.3). Catalysed by aldehyde dehydrogenase (NAD+): Hrubri_0820, Hrubri_0945, Hrubri_2135, Hrubri_2484.
* Benzoylacetyl-CoA <=> Benzoyl-CoA. Benzoylacetyl-CoA + CoA <=> Benzoyl-CoA + Acetyl-CoA (R05506, EC 2.3.1.16). Catalysed by acetyl-CoA acyltransferase: phbA.
* 3-(3-Hydroxyphenyl)propanoic acid <=> 3-(2,3-Dihydroxyphenyl)propanoate. 3-(3-Hydroxyphenyl)propanoic acid + Oxygen + NADH + H+ <=> 3-(2,3-Dihydroxyphenyl)propanoate + H2O + NAD+ (R06786, EC 1.14.13.127). Catalysed by 3-(3-hydroxy-phenyl)propionate hydroxylase: Hrubri_0531, Hrubri_1454.
* 4-Chlorocatechol <=> 3-Chloro-cis,cis-muconate. 4-Chlorocatechol + Oxygen <=> 3-Chloro-cis,cis-muconate (R04258, EC 1.13.11.1). Catalysed by catechol 1,2-dioxygenase: Hrubri_1133.
* cis-2-Chloro-4-carboxymethylenebut-2-en-1,4-olide <=> 2-Chloromaleylacetate. cis-2-Chloro-4-carboxymethylenebut-2-en-1,4-olide + H2O <=> 2-Chloromaleylacetate (R05511, EC 3.1.1.45). Catalysed by carboxymethylenebutenolidase: Hrubri_0441.
* trans-4-Carboxymethylenebut-2-en-4-olide <=> 2-Maleylacetate. trans-4-Carboxymethylenebut-2-en-4-olide + H2O <=> 2-Maleylacetate (R06838, EC 3.1.1.45). Catalysed by carboxymethylenebutenolidase: Hrubri_0441.
* Urea-1-carboxylate <=> CO2. Urea-1-carboxylate + H2O <=> 2 CO2 + 2 Ammonia (R00005, EC 3.5.1.54). Catalysed by allophanate hydrolase: Hrubri_1237, Hrubri_4413.
* Biuret <=> Urea-1-carboxylate. Biuret + H2O <=> Urea-1-carboxylate + Ammonia (R05563, EC 3.5.1.84). Catalysed by biuret amidohydrolase: Hrubri_1230.
* Ferulate <=> Feruloyl-CoA. Ferulate + CoA + ATP <=> Feruloyl-CoA + Products of ATP breakdown (R05744, EC 6.2.1.34). Catalysed by trans-feruloyl-CoA synthase: Hrubri_3961.
* 2,5-Dichloro-carboxymethylenebut-2-en-4-olide <=> 2,5-Dichloro-4-oxohex-2-enedioate. 2,5-Dichloro-carboxymethylenebut-2-en-4-olide + H2O <=> 2,5-Dichloro-4-oxohex-2-enedioate (R06835, EC 3.1.1.45). Catalysed by carboxymethylenebutenolidase: Hrubri_0441.
* 2,5-Dichloro-4-oxohex-2-enedioate <=> 2-Chloro-3-oxoadipate. 2,5-Dichloro-4-oxohex-2-enedioate + 2 NADH + 2 H+ <=> 2-Chloro-3-oxoadipate + Hydrochloric acid + 2 NAD+ (R06848, EC 1.3.1.32). Catalysed by maleylacetate reductase: macA.
* 1-Hydroxymethylnaphthalene <=> 1-Naphthaldehyde. 1-Hydroxymethylnaphthalene + NAD+ <=> 1-Naphthaldehyde + NADH + H+ (R06917, EC 1.1.1.1). Catalysed by S-(hydroxymethyl)glutathione dehydrogenase / alcohol dehydrogenase: adhC; alcohol dehydrogenase, propanol-preferring: adhA; alcohol dehydrogenase: Hrubri_2483.
* (2-Naphthyl)methanol <=> 2-Naphthaldehyde. (2-Naphthyl)methanol + NAD+ <=> 2-Naphthaldehyde + NADH + H+ (R06927, EC 1.1.1.1). Catalysed by S-(hydroxymethyl)glutathione dehydrogenase / alcohol dehydrogenase: adhC; alcohol dehydrogenase, propanol-preferring: adhA; alcohol dehydrogenase: Hrubri_2483.
* Phenylacetonitrile <=> 2-Phenylacetamide. Phenylacetonitrile + H2O <=> 2-Phenylacetamide (R07854, EC 4.2.1.84). Catalysed by nitrile hydratase subunit alpha: nthA; nitrile hydratase subunit beta: nthB.
* 2-Phenylacetamide <=> Phenylacetic acid. 2-Phenylacetamide + H2O <=> Phenylacetic acid + Ammonia (R02540, EC 3.5.1.4). Catalysed by amidase: Hrubri_0741, Hrubri_1153, Hrubri_1176, amiE, Hrubri_2876, Hrubri_4662.
* Phenylacetonitrile <=> Phenylacetic acid. Phenylacetonitrile + 2 H2O <=> Phenylacetic acid + Ammonia (R07855, EC 3.5.5.1). Catalysed by nitrilase: nitA (Hrubri_1097), Hrubri_2894, Hrubri_3574, nitA (Hrubri_3580), Hrubri_4385, Hrubri_4424.
* (S)-Mandelate <=> alpha-Oxo-benzeneacetic acid. (S)-Mandelate + FMN <=> alpha-Oxo-benzeneacetic acid + Reduced FMN (R07664, EC 1.1.99.31). Catalysed by (S)-mandelate dehydrogenase: lldD, mdlB.
* alpha-Oxo-benzeneacetic acid <=> Benzaldehyde. alpha-Oxo-benzeneacetic acid <=> Benzaldehyde + CO2 (R01764, EC 4.1.1.7). Catalysed by benzoylformate decarboxylase: Hrubri_1082, Hrubri_4389.
* Bromoxynil <=> 3,5-Dibromo-4-hydroxybenzamide. Bromoxynil + H2O <=> 3,5-Dibromo-4-hydroxybenzamide (R07780, EC 4.2.1.84). Catalysed by nitrile hydratase subunit alpha: nthA; nitrile hydratase subunit beta: nthB.
* Benzonitrile <=> Benzoate. Benzonitrile + 2 H2O <=> Benzoate + Ammonia (R05591, EC 3.5.5.1). Catalysed by nitrilase: nitA, Hrubri_2894, Hrubri_3574, Hrubri_4385, Hrubri_4424.
* Benzonitrile <=> Benzamide. Benzonitrile + H2O <=> Benzamide (R05596, EC 4.2.1.84). Catalysed by nitrile hydratase subunit alpha: nthA; nitrile hydratase subunit beta: nthB.
* Benzamide <=> Benzoate. Benzamide + H2O <=> Benzoate + Ammonia (R05590, EC 3.5.1.4). Catalysed by amidase: Hrubri_0741, Hrubri_1153, Hrubri_1176, amiE, Hrubri_2876, Hrubri_4662.
* Trinitrotoluene <=> 4-Hydroxylamino-2,6-dinitrotoluene. Trinitrotoluene + 2 NADPH + 2 H+ <=> 4-Hydroxylamino-2,6-dinitrotoluene + 2 NADP+ + H2O (R08014, EC 1.-.-.-). Catalysed by nitroreductase / dihydropteridine reductase: nfnB (Hrubri_3728); N-ethylmaleimide reductase: Hrubri_3129.
* Trinitrotoluene <=> 4-Hydroxylamino-2,6-dinitrotoluene. Trinitrotoluene + 2 NADH + 2 H+ <=> 4-Hydroxylamino-2,6-dinitrotoluene + 2 NAD+ + H2O (R08017, EC 1.-.-.-). Catalysed by nitroreductase / dihydropteridine reductase: nfnB; N-ethylmaleimide reductase: Hrubri_3129.
* Trinitrotoluene <=> 2-Hydroxylamino-4,6-dinitrotoluene. Trinitrotoluene + 2 NADH + 2 H+ <=> 2-Hydroxylamino-4,6-dinitrotoluene + 2 NAD+ + H2O (R08042, EC 1.-.-.-). Catalysed by nitroreductase / dihydropteridine reductase: nfnB; N-ethylmaleimide reductase: Hrubri_3129.
* 2-Fluorobenzoate <=> 2-Fluorocyclohexadiene-cis,cis-1,2-diol-1-carboxylate. 2-Fluorobenzoate + NADH + H+ + Oxygen <=> 2-Fluorocyclohexadiene-cis,cis-1,2-diol-1-carboxylate + NAD+ (R08100, EC 1.14.12.10). Catalysed by benzoate/toluate 1,2-dioxygenase subunit alpha: cbeA2, cbeA; benzoate/toluate 1,2-dioxygenase subunit beta: cbeB2, cbeB; benzoate/toluate 1,2-dioxygenase reductase component: cbeC.
* 2-Fluorobenzoate <=> 6-Fluorocyclohexadiene-cis,cis-1,2-diol-1-carboxylate. 2-Fluorobenzoate + NADH + H+ + Oxygen <=> 6-Fluorocyclohexadiene-cis,cis-1,2-diol-1-carboxylate + NAD+ (R08101, EC 1.14.12.10). Catalysed by benzoate/toluate 1,2-dioxygenase subunit alpha: cbeA2, cbeA; benzoate/toluate 1,2-dioxygenase subunit beta: cbeB2, cbeB; benzoate/toluate 1,2-dioxygenase reductase component: cbeC.
* 3-Fluorocatechol <=> 2-Fluoro-cis,cis-muconate. 3-Fluorocatechol + Oxygen <=> 2-Fluoro-cis,cis-muconate (R08114, EC 1.13.11.1). Catalysed by catechol 1,2-dioxygenase: Hrubri_1133.
* 5-Fluoromuconolactone <=> 2-Maleylacetate. 5-Fluoromuconolactone + H2O <=> 2-Maleylacetate + Hydrofluoric acid (R08120, EC 3.1.1.45). Catalysed by carboxymethylenebutenolidase: Hrubri_0441.
* 4-Fluorocatechol <=> 3-Fluoro-cis,cis-muconate. 4-Fluorocatechol + Oxygen <=> 3-Fluoro-cis,cis-muconate (R08115, EC 1.13.11.1). Catalysed by catechol 1,2-dioxygenase: Hrubri_1133.
* 3-Fluoro-cis,cis-muconate <=> 4-Fluoromuconolactone (R08116, EC 5.5.1.1). Catalysed by muconate cycloisomerase: catB.
* 4-Fluoromuconolactone <=> 2-Maleylacetate. 4-Fluoromuconolactone + H2O <=> 2-Maleylacetate + Hydrofluoric acid (R08121, EC 3.1.1.45). Catalysed by carboxymethylenebutenolidase: Hrubri_0441.
* 3-Fluorobenzoate <=> 3-Fluorocyclohexadiene-cis,cis-1,2-diol-1-carboxylate. 3-Fluorobenzoate + NADH + Oxygen + H+ <=> 3-Fluorocyclohexadiene-cis,cis-1,2-diol-1-carboxylate + NAD+ (R08108, EC 1.14.12.10). Catalysed by benzoate/toluate 1,2-dioxygenase subunit alpha: cbeA2, cbeA; benzoate/toluate 1,2-dioxygenase subunit beta: cbeB2, cbeB; benzoate/toluate 1,2-dioxygenase reductase component: cbeC.
* 3-Fluorocyclohexadiene-cis,cis-1,2-diol-1-carboxylate <=> 3-Fluorocatechol. 3-Fluorocyclohexadiene-cis,cis-1,2-diol-1-carboxylate + NAD+ <=> 3-Fluorocatechol + NADH + CO2 + H+ (R08111, EC 1.3.1.25). Catalysed by dihydroxycyclohexadiene carboxylate dehydrogenase: cbeD.
* 3-Fluorobenzoate <=> 5-Fluorocyclohexadiene-cis,cis-1,2-diol-1-carboxylate. 3-Fluorobenzoate + NADH + H+ + Oxygen <=> 5-Fluorocyclohexadiene-cis,cis-1,2-diol-1-carboxylate + NAD+ (R08109, EC 1.14.12.10). Catalysed by benzoate/toluate 1,2-dioxygenase subunit alpha: cbeA2, cbeA; benzoate/toluate 1,2-dioxygenase subunit beta: cbeB2, cbeB; benzoate/toluate 1,2-dioxygenase reductase component: cbeC.
* 5-Fluorocyclohexadiene-cis,cis-1,2-diol-1-carboxylate <=> 4-Fluorocatechol. 5-Fluorocyclohexadiene-cis,cis-1,2-diol-1-carboxylate + NAD+ <=> 4-Fluorocatechol + NADH + CO2 + H+ (R08112, EC 1.3.1.25). Catalysed by dihydroxycyclohexadiene carboxylate dehydrogenase: cbeD.
* 4-Fluorobenzoate <=> 4-Fluorocyclohexadiene-cis,cis-1,2-diol-1-carboxylate. 4-Fluorobenzoate + NADH + H+ + Oxygen <=> 4-Fluorocyclohexadiene-cis,cis-1,2-diol-1-carboxylate + NAD+ (R08110, EC 1.14.12.10). Catalysed by benzoate/toluate 1,2-dioxygenase subunit alpha: cbeA2, cbeA; benzoate/toluate 1,2-dioxygenase subunit beta: cbeB2, cbeB; benzoate/toluate 1,2-dioxygenase reductase component: cbeC.
* 4-Fluorocyclohexadiene-cis,cis-1,2-diol-1-carboxylate <=> 4-Fluorocatechol. 4-Fluorocyclohexadiene-cis,cis-1,2-diol-1-carboxylate + NAD+ <=> 4-Fluorocatechol + NADH + CO2 + H+ (R08113, EC 1.3.1.25). Catalysed by dihydroxycyclohexadiene carboxylate dehydrogenase: cbeD.
* L-Fucono-1,5-lactone <=> L-Fuconate. L-Fucono-1,5-lactone + H2O <=> L-Fuconate (R10689, EC 3.1.1.120). Catalysed by L-fucono-1,5-lactonase: Hrubri_0851, Hrubri_4450.
* L-Fuconate <=> 2-Dehydro-3-deoxy-L-fuconate. L-Fuconate <=> 2-Dehydro-3-deoxy-L-fuconate + H2O (R03688, EC 4.2.1.68). Catalysed by L-fuconate dehydratase: Hrubri_0845.
* 2-Dehydro-3-deoxy-L-fuconate <=> 2,4-Diketo-3-deoxy-L-fuconate. 2-Dehydro-3-deoxy-L-fuconate + NAD+ <=> 2,4-Diketo-3-deoxy-L-fuconate + NADH + H+ (R10690, EC 1.1.1.434). Catalysed by 2-dehydro-3-deoxy-L-fuconate 4-dehydrogenase: Hrubri_3843.
* Tetrachlorocatechol <=> Tetrachloro-cis,cis-muconate. Tetrachlorocatechol + Oxygen <=> Tetrachloro-cis,cis-muconate (R09134, EC 1.13.11.1). Catalysed by catechol 1,2-dioxygenase: Hrubri_1133.
* 2,3,5-Trichlorodienelactone <=> 2,3,5-Trichloromaleylacetate. 2,3,5-Trichlorodienelactone + H2O <=> 2,3,5-Trichloromaleylacetate (R09136, EC 3.1.1.45). Catalysed by carboxymethylenebutenolidase: Hrubri_0441.
* 2,3,5-Trichloromaleylacetate <=> 2,4-Dichloro-3-oxoadipate. 2,3,5-Trichloromaleylacetate + 2 NADH + 2 H+ <=> 2,4-Dichloro-3-oxoadipate + 2 NAD+ + Hydrochloric acid (R09137, EC 1.3.1.32). Catalysed by maleylacetate reductase: macA.
* 2,3,5-Trichloromaleylacetate <=> 2,4-Dichloro-3-oxoadipate. 2,3,5-Trichloromaleylacetate + 2 NADPH + 2 H+ <=> 2,4-Dichloro-3-oxoadipate + 2 NADP+ + Hydrochloric acid (R09138, EC 1.3.1.32). Catalysed by maleylacetate reductase: macA.
* 3-Chloro-2-methyldienelactone <=> 3-Chloro-2-methylmaleylacetate. 3-Chloro-2-methyldienelactone + H2O <=> 3-Chloro-2-methylmaleylacetate (R09220, EC 3.1.1.45). Catalysed by carboxymethylenebutenolidase: Hrubri_0441.
* 2-Chloro-5-methyl-cis-dienelactone <=> 2-Chloro-5-methylmaleylacetate. 2-Chloro-5-methyl-cis-dienelactone + H2O <=> 2-Chloro-5-methylmaleylacetate (R09222, EC 3.1.1.45). Catalysed by carboxymethylenebutenolidase: Hrubri_0441.
* 2-Chloro-5-methylmaleylacetate <=> 5-Methylmaleylacetate. 2-Chloro-5-methylmaleylacetate + NADH + H+ <=> 5-Methylmaleylacetate + NAD+ + Hydrochloric acid (R09223, EC 1.3.1.32). Catalysed by maleylacetate reductase: macA.
* 5-Methylmaleylacetate <=> 2-Methyl-3-oxoadipate. 5-Methylmaleylacetate + NADH + H+ <=> 2-Methyl-3-oxoadipate + NAD+ (R09224, EC 1.3.1.32). Catalysed by maleylacetate reductase: macA.
* 3-Hydroxyaminophenol <=> Aminohydroquinone (R06988, EC 5.4.4.3). Catalysed by 3-(hydroxyamino)phenol mutase: glnA (Hrubri_3151).
* 3-Hydroxyaminophenol <=> 4-Aminocatechol (R09284, EC 5.4.4.3). Catalysed by 3-(hydroxyamino)phenol mutase: glnA.
* Methanesulfonic acid <=> Sulfite. Methanesulfonic acid + Reduced FMN + Oxygen <=> FMN + Sulfite + H2O + Formaldehyde (R10206, EC 1.14.14.34, 1.14.14.5). Catalysed by FMN reductase: Hrubri_0753, Hrubri_1533; alkanesulfonate monooxygenase: ssuD (Hrubri_1478), ssuD (Hrubri_1535).
* Oxamate <=> Ammonia + Oxalate. Oxamate + H2O <=> Oxalate + Ammonia (R11617, EC 3.5.1.126). Catalysed by oxamate amidohydrolase: ggt (Hrubri_3752).
* beta-L-Fucopyranose <=> L-Fucono-1,5-lactone. beta-L-Fucopyranose + NADP+ <=> L-Fucono-1,5-lactone + NADPH + H+ (R13105, EC 1.1.1.435). Catalysed by L-fucose dehydrogenase: Hrubri_0846.
* 2-Aminoethylphosphonate <=> Phosphonoacetaldehyde. 2-Aminoethylphosphonate + Oxygen + H2O <=> Phosphonoacetaldehyde + Ammonia + Hydrogen peroxide (R13389, EC 1.5.3.27). Catalysed by 2-(methylaminoethyl)phosphonate oxidase: Hrubri_2107.
* 3,24-Dioxocholest-4-en-26-oyl-CoA <=> 3-Oxochol-4-en-24-oyl-CoA. 3,24-Dioxocholest-4-en-26-oyl-CoA + CoA <=> 3-Oxochol-4-en-24-oyl-CoA + Propanoyl-CoA (R13467, EC 2.3.1.16). Catalysed by acetyl-CoA acyltransferase: phbA.
* 3,22-Dioxochol-4-en-24-oyl-CoA <=> 3-Oxopregnene-20-carboxyl-CoA. 3,22-Dioxochol-4-en-24-oyl-CoA + CoA <=> 3-Oxopregnene-20-carboxyl-CoA + Acetyl-CoA (R13471, EC 2.3.1.16). Catalysed by acetyl-CoA acyltransferase: phbA.
* (2E)-3-[(3aS,4S,5R,7aS)-5-Hydroxy-7a-methyl-1-oxooctahydro-1H-inden-4-yl]prop-2-enoyl-CoA <=> 3-[(3aS,4S,5R,7aS)-5-Hydroxy-7a-methyl-1-oxooctahydro-1H-inden-4-yl]-3-hydroxypropanoyl-CoA. (2E)-3-[(3aS,4S,5R,7aS)-5-Hydroxy-7a-methyl-1-oxooctahydro-1H-inden-4-yl]prop-2-enoyl-CoA + H2O <=> 3-[(3aS,4S,5R,7aS)-5-Hydroxy-7a-methyl-1-oxooctahydro-1H-inden-4-yl]-3-hydroxypropanoyl-CoA (R13477, EC 4.2.1.-). Catalysed by enoyl-CoA hydratase: Hrubri_3033.
* 3-[(3aS,4S,5R,7aS)-5-Hydroxy-7a-methyl-1-oxooctahydro-1H-inden-4-yl]-3-oxopropanoyl-CoA <=> (3aS,4S,5R,7aS)-5-Hydroxy-7a-methyl-1-oxooctahydro-1H-indene-4-carboxyl-CoA + Acetyl-CoA. 3-[(3aS,4S,5R,7aS)-5-Hydroxy-7a-methyl-1-oxooctahydro-1H-inden-4-yl]-3-oxopropanoyl-CoA + CoA <=> (3aS,4S,5R,7aS)-5-Hydroxy-7a-methyl-1-oxooctahydro-1H-indene-4-carboxyl-CoA + Acetyl-CoA (R13479, EC 2.3.1.16). Catalysed by acetyl-CoA acyltransferase: phbA.
* 9-Carboxy-6-methyl-3,7-dioxononanoyl-CoA <=> 7-Carboxy-4-methyl-5-oxoheptanoyl-CoA. 9-Carboxy-6-methyl-3,7-dioxononanoyl-CoA + CoA <=> 7-Carboxy-4-methyl-5-oxoheptanoyl-CoA + Acetyl-CoA (R13483, EC 2.3.1.16). Catalysed by acetyl-CoA acyltransferase: phbA.
* Guanidine <=> Carboxyguanidine. ATP + Guanidine + HCO3- <=> ADP + Orthophosphate + Carboxyguanidine (R13626, EC 6.3.4.26). Catalysed by urea/guanidine carboxylase: Hrubri_4414.
* Carboxyguanidine <=> Urea-1-carboxylate. Carboxyguanidine + H2O <=> Urea-1-carboxylate + Ammonia (R13628, EC 3.5.1.140). Catalysed by carboxyguanidine deiminase: Hrubri_4416; carboxyguanidine deiminase: Hrubri_4415.
* Triuret <=> 1-Carboxybiuret. Triuret + H2O <=> 1-Carboxybiuret + Ammonia (R13636, EC 3.5.2.-). Catalysed by triuret hydrolase: Hrubri_1228.

Other genes on the map
* rbsD (Hrubri_0819): RbsD or FucU transport protein [K02431; EC 5.1.3.29]
* fdx (Hrubri_2358): ferredoxin [2Fe-2S]-type protein [K04755]
* fdx (Hrubri_2383): ferredoxin [2Fe-2S]-type protein [K04755]
* fdx (Hrubri_3158): ferredoxin [2Fe-2S]-type protein [K04755]
* Hrubri_0754: coenzyme F420-dependent N5,N10-methylene tetrahydromethanopterin reductase protein [K17228; EC 1.14.14.35]
* Hrubri_0847: hypothetical protein [K29028; EC 5.1.3.29]

Name of this pathway: Microbial metabolism in diverse environments - Herbaspirillum rubrisubalbicans
KEGG pathway hrb01120

Modules complete in this genome
* Pentose phosphate pathway, non-oxidative phase, fructose-6P => ribose-5P (M00007)
* Entner-Doudoroff pathway, glucose-6P => glyceraldehyde-3P + pyruvate (M00008)
* Dissimilatory nitrate reduction, nitrate => ammonia (M00530)
* Benzoate degradation, benzoate => catechol / methylbenzoate => methylcatechol (M00551)
* Catechol ortho-cleavage, catechol => 3-oxoadipate (M00568)
* Phosphate acetyltransferase-acetate kinase pathway, acetyl-CoA => acetate (M00579)
* CAM (Crassulacean acid metabolism), dark (M00168)
* Nitrogen fixation, nitrogen => ammonia (M00175)
* Methylcitrate cycle (M00982)
